One subsystem of cleanWorkspace (franciscozorrilla/Chalmers-iGEM2018), a genome-scale metabolic model of an organism or community that the file does not name: 16 reactions and 2 genes.

1. PI 4-P 5-kinase (1-16:0, 2-16:1), nucleus, EC 2.7.1.68
   ATP + 1-phosphatidyl-1D-myo-inositol 4-phosphate (1-16:0, 2-16:1) -> ADP + H+ + 1-phosphatidyl-1D-myo-inositol 4,5-bisphosphate (1-16:0, 2-16:1)  (system)
   Genes: KQC44772.1
   Note: Included by getModelFromHomology

2. PI 4-P 5-kinase (1-16:1, 2-16:1), nucleus, EC 2.7.1.68
   ATP + 1-phosphatidyl-1D-myo-inositol 4-phosphate (1-16:1, 2-16:1) -> ADP + H+ + 1-phosphatidyl-1D-myo-inositol 4,5-bisphosphate (1-16:1, 2-16:1)  (system)
   Genes: KQC44772.1
   Note: Included by getModelFromHomology

3. PI 4-P 5-kinase (1-18:0, 2-16:1), nucleus, EC 2.7.1.68
   ATP + 1-phosphatidyl-1D-myo-inositol 4-phosphate (1-18:0, 2-16:1) -> ADP + H+ + 1-phosphatidyl-1D-myo-inositol 4,5-bisphosphate (1-18:0, 2-16:1)  (system)
   Genes: KQC44772.1
   Note: Included by getModelFromHomology

4. PI 4-P 5-kinase (1-18:1, 2-16:1), nucleus, EC 2.7.1.68
   ATP + 1-phosphatidyl-1D-myo-inositol 4-phosphate (1-18:1, 2-16:1) -> ADP + H+ + 1-phosphatidyl-1D-myo-inositol 4,5-bisphosphate (1-18:1, 2-16:1)  (system)
   Genes: KQC44772.1
   Note: Included by getModelFromHomology

5. PI 4-P 5-kinase (1-16:0, 2-18:1), nucleus, EC 2.7.1.68
   ATP + 1-phosphatidyl-1D-myo-inositol 4-phosphate (1-16:0, 2-18:1) -> ADP + H+ + 1-phosphatidyl-1D-myo-inositol 4,5-bisphosphate (1-16:0, 2-18:1)  (system)
   Genes: KQC44772.1
   Note: Included by getModelFromHomology

6. PI 4-P 5-kinase (1-16:1, 2-18:1), nucleus, EC 2.7.1.68
   ATP + 1-phosphatidyl-1D-myo-inositol 4-phosphate (1-16:1, 2-18:1) -> ADP + H+ + 1-phosphatidyl-1D-myo-inositol 4,5-bisphosphate (1-16:1, 2-18:1)  (system)
   Genes: KQC44772.1
   Note: Included by getModelFromHomology

7. PI 4-P 5-kinase (1-18:0, 2-18:1), nucleus, EC 2.7.1.68
   ATP + 1-phosphatidyl-1D-myo-inositol 4-phosphate (1-18:0, 2-18:1) -> ADP + H+ + 1-phosphatidyl-1D-myo-inositol 4,5-bisphosphate (1-18:0, 2-18:1)  (system)
   Genes: KQC44772.1
   Note: Included by getModelFromHomology

8. PI 4-P 5-kinase (1-18:1, 2-18:1), nucleus, EC 2.7.1.68
   ATP + 1-phosphatidyl-1D-myo-inositol 4-phosphate (1-18:1, 2-18:1) -> ADP + H+ + 1-phosphatidyl-1D-myo-inositol 4,5-bisphosphate (1-18:1, 2-18:1)  (system)
   Genes: KQC44772.1
   Note: Included by getModelFromHomology

9. PC phospholipase D (1-16:0, 2-16:1), cell envelope, EC 3.1.4.4
   water + phosphatidylcholine (1-16:0, 2-16:1) -> choline + H+ + phosphatidate (1-16:0, 2-16:1)  (system)
   Genes: KQC42600.1
   Note: Included by getModelFromHomology

10. PC phospholipase D (1-16:1, 2-16:1), cell envelope, EC 3.1.4.4
   water + phosphatidylcholine (1-16:1, 2-16:1) -> choline + H+ + phosphatidate (1-16:1, 2-16:1)  (system)
   Genes: KQC42600.1
   Note: Included by getModelFromHomology

11. PC phospholipase D (1-18:0, 2-16:1), cell envelope, EC 3.1.4.4
   water + phosphatidylcholine (1-18:0, 2-16:1) -> choline + H+ + phosphatidate (1-18:0, 2-16:1)  (system)
   Genes: KQC42600.1
   Note: Included by getModelFromHomology

12. PC phospholipase D (1-18:1, 2-16:1), cell envelope, EC 3.1.4.4
   water + phosphatidylcholine (1-18:1, 2-16:1) -> choline + H+ + phosphatidate (1-18:1, 2-16:1)  (system)
   Genes: KQC42600.1
   Note: Included by getModelFromHomology

13. PC phospholipase D (1-16:0, 2-18:1), cell envelope, EC 3.1.4.4
   water + phosphatidylcholine (1-16:0, 2-18:1) -> choline + H+ + phosphatidate (1-16:0, 2-18:1)  (system)
   Genes: KQC42600.1
   Note: Included by getModelFromHomology

14. PC phospholipase D (1-16:1, 2-18:1), cell envelope, EC 3.1.4.4
   water + phosphatidylcholine (1-16:1, 2-18:1) -> choline + H+ + phosphatidate (1-16:1, 2-18:1)  (system)
   Genes: KQC42600.1
   Note: Included by getModelFromHomology

15. PC phospholipase D (1-18:0, 2-18:1), cell envelope, EC 3.1.4.4
   water + phosphatidylcholine (1-18:0, 2-18:1) -> choline + H+ + phosphatidate (1-18:0, 2-18:1)  (system)
   Genes: KQC42600.1
   Note: Included by getModelFromHomology

16. PC phospholipase D (1-18:1, 2-18:1), cell envelope, EC 3.1.4.4
   water + phosphatidylcholine (1-18:1, 2-18:1) -> choline + H+ + phosphatidate (1-18:1, 2-18:1)  (system)
   Genes: KQC42600.1
   Note: Included by getModelFromHomology

Subsystem: Endocytosis